A KEGG organism pathway
Organism: Variovorax paradoxus S110 (Prokaryotes > Bacteria > Betaproteobacteria > Variovorax)
Derived from the reference map by orthology, which does not show that the pathway is active here.

## Reactions
Trinitrotoluene => 4-Hydroxylamino-2,6-dinitrotoluene. Trinitrotoluene + 2 NADPH + 2 H+ <=> 4-Hydroxylamino-2,6-dinitrotoluene + 2 NADP+ + H2O (R08014, EC 1.-.-.-). Catalysed by N-ethylmaleimide reductase: Vapar_5552, Vapar_0039.
Trinitrotoluene => 4-Hydroxylamino-2,6-dinitrotoluene. Trinitrotoluene + 2 NADH + 2 H+ <=> 4-Hydroxylamino-2,6-dinitrotoluene + 2 NAD+ + H2O (R08017, EC 1.-.-.-). Catalysed by N-ethylmaleimide reductase: Vapar_5552, Vapar_0039.
Trinitrotoluene => 2-Hydroxylamino-4,6-dinitrotoluene. Trinitrotoluene + 2 NADH + 2 H+ <=> 2-Hydroxylamino-4,6-dinitrotoluene + 2 NAD+ + H2O (R08042, EC 1.-.-.-). Catalysed by N-ethylmaleimide reductase: Vapar_5552, Vapar_0039.
2,4-Dinitrotoluene => 4-Methyl-5-nitrocatechol. 2,4-Dinitrotoluene + NADH + Oxygen + H+ <=> 4-Methyl-5-nitrocatechol + NAD+ + Nitrite (R09233, EC 1.14.12.24). Catalysed by naphthalene 1,2-dioxygenase ferredoxin component: Vapar_5347.

Name of this pathway: Nitrotoluene degradation - Variovorax paradoxus S110
KEGG pathway vap00633
Class: Metabolism > Xenobiotics biodegradation and metabolism
